Path2Models BMID000000142556: Terpenoid backbone biosynthesis
Organism: Sulfolobus islandicus LAL14/1
12 reactions and 14 genes.
The model assigns no subsystems; reactions are grouped by the KEGG pathway of their KEGG reaction, so a group may be only a fragment of its pathway. Arrows are two-way because the pipeline did not curate directions.

1. acetyl-CoA:acetoacetyl-CoA C-acetyltransferase (thioester-hydrolysing, carboxymethyl-forming) (MNXR2982_i), EC 2.3.3.10, 4.1.3.5
   H(+) + CoA + (3S)-3-hydroxy-3-methylglutaryl-CoA(5-) <=> acetoacetyl-CoA(4-) + H2O + acetyl-CoA(4-)  (intracellular)
   Genes: SIL_RS07355

2. Acetyl-CoA:acetyl-CoA C-acetyltransferase (MNXR341_i), EC 2.3.1.16, 2.3.1.9
   CoA + acetoacetyl-CoA(4-) <=> 2 acetyl-CoA(4-)  (intracellular)
   Genes: SIL_RS00820 or SIL_RS01390 or SIL_RS03755 or SIL_RS03760 or SIL_RS11510 or SIL_RS12695

3. (R)-Mevalonate:NADP+ oxidoreductase (CoA acylating) (MNXR2981_i), EC 1.1.1.34
   2 H(+) + (3S)-3-hydroxy-3-methylglutaryl-CoA(5-) + 2 NADPH <=> CoA + (R)-mevalonate + 2 NADP(+)  (intracellular)
   Genes: hmgA

4. ATP:(R)-mevalonate 5-phosphotransferase (MNXR3507_i), EC 2.7.1.36
   H(+) + (R)-5-phosphonatomevalonate(3-) + ADP <=> ATP + (R)-mevalonate  (intracellular)
   Genes: mvk

5. (R)-Mevalonate:NAD+ oxidoreductase (CoA-acetylating) (MNXR14942_i), EC 1.1.1.88
   2 H(+) + 2 NADH(2-) + (3S)-3-hydroxy-3-methylglutaryl-CoA(5-) <=> CoA + (R)-mevalonate + 2 NAD(+)  (intracellular)
   Genes: hmgA

6. Isopentenyl-diphosphate delta3-delta2-isomerase (MNXR55657_i), EC 5.3.3.2
   Dimethylallyl diphosphate <=> Isopentenyl diphosphate  (intracellular)
   Genes: fni

7. ATP:(R)-5-diphosphomevalonate carboxy-lyase (adding ATP; isopentenyl-diphosphate-forming) (MNXR55296_i), EC 4.1.1.33
   H(+) + CO(2) + ADP + Isopentenyl diphosphate + phosphate <=> ATP + (R)-Mevalonate-5-diphosphate  (intracellular)
   Genes: mvaD

8. ATP:(R)-5-phosphomevalonate phosphotransferase (MNXR55839_i), EC 2.7.4.2
   (R)-Mevalonate-5-diphosphate + ADP <=> H(+) + ATP + (R)-5-phosphonatomevalonate(3-)  (intracellular)
   Genes: SIL_RS11130

9. GPPSYN-RXN (MNXR55238_i), EC 2.5.1.1, 2.5.1.10, 2.5.1.29
   Dimethylallyl diphosphate + Isopentenyl diphosphate <=> Geranyl diphosphate + diphosphate(3-)  (intracellular)
   Genes: gds

10. Geranyl-diphosphate:isopentenyl-diphosphate geranyltrans-transferase (MNXR55607_i), EC 2.5.1.1, 2.5.1.10, 2.5.1.29
   Geranyl diphosphate + Isopentenyl diphosphate <=> diphosphate(3-) + Farnesyl diphosphate  (intracellular)
   Genes: gds

11. trans,trans-Farnesyl-diphosphate:isopentenyl-diphosphate farnesyltranstransferase (MNXR55435_i), EC 2.5.1.29
   Farnesyl diphosphate + Isopentenyl diphosphate <=> diphosphate(3-) + Geranylgeranyl diphosphate  (intracellular)
   Genes: gds

12. geranylgeranyl-diphosphate:isopentenyl-diphosphate cistransferase (adding 7 isopentenyl units) (MNXR57412_i), EC 2.5.1.89
   H(+) + Geranylgeranyl diphosphate + 7 Isopentenyl diphosphate <=> 7 diphosphate(3-) + tritrans,heptacis-undecaprenyl diphosphate  (intracellular)
   Genes: uppS

Genes: SIL_RS00820, SIL_RS01390, SIL_RS03755, SIL_RS03760, SIL_RS11510, SIL_RS12695, SIL_RS07355, mvk, hmgA, fni, mvaD, SIL_RS11130, gds, uppS